Pathway: One carbon pool by folate - Colwellia sp. PAMC 20917
KEGG pathway coz00670
Organism: Colwellia sp. PAMC 20917 (Prokaryotes > Bacteria > other Gammaproteobacteria > Colwellia)
Projected from a reference pathway through KEGG orthologs, so not all of it need apply to this organism.
Class: Metabolism > Metabolism of cofactors and vitamins

## Betaine biosynthesis, choline => betaine (module M00555, complete in this genome)
1. Choline => Betaine aldehyde. Choline + Acceptor <=> Betaine aldehyde + Reduced acceptor (R01025, EC 1.1.99.1). Catalysed by choline dehydrogenase: A3Q34_00605.
2. Betaine aldehyde => Betaine. Betaine aldehyde + NAD+ + H2O <=> Betaine + NADH + 2 H+ (R02565, EC 1.2.1.8). Catalysed by betaine-aldehyde dehydrogenase: A3Q34_00610. Alternatively: Betaine aldehyde + NADP+ + H2O <=> Betaine + NADPH + 2 H+ (R02566, EC 1.2.1.8). Catalysed by betaine-aldehyde dehydrogenase: A3Q34_00610.

## C1-unit interconversion, prokaryotes (module M00140, partly present)
1. Tetrahydrofolate <=> 5,10-Methylenetetrahydrofolate. 5,10-Methylenetetrahydrofolate + Glycine + H2O <=> Tetrahydrofolate + L-Serine (R00945, EC 2.1.2.1). Catalysed by glycine hydroxymethyltransferase: glyA (A3Q34_13690).
2. 5,10-Methylenetetrahydrofolate <=> 5,10-Methenyltetrahydrofolate. 5,10-Methylenetetrahydrofolate + NADP+ <=> 5,10-Methenyltetrahydrofolate + NADPH (R01220, EC 1.5.1.5). Catalysed by methylenetetrahydrofolate dehydrogenase (NADP+) / methenyltetrahydrofolate cyclohydrolase: A3Q34_02995, A3Q34_03960.
3. 5,10-Methenyltetrahydrofolate <=> 10-Formyltetrahydrofolate. 5,10-Methenyltetrahydrofolate + H2O <=> 10-Formyltetrahydrofolate + H+ (R01655, EC 3.5.4.9). Catalysed by methylenetetrahydrofolate dehydrogenase (NADP+) / methenyltetrahydrofolate cyclohydrolase: A3Q34_02995, A3Q34_03960.
4. 10-Formyltetrahydrofolate <=> Tetrahydrofolate. Reaction R00943. No gene is listed for this step.

## Further reactions
* L-Methionine => S-Adenosyl-L-methionine. Orthophosphate + Diphosphate + S-Adenosyl-L-methionine <=> ATP + L-Methionine + H2O (R00177, EC 2.5.1.6). Catalysed by S-adenosylmethionine synthetase: A3Q34_04395.
* 5-Methyltetrahydrofolate <=> Tetrahydrofolate. 5-Methyltetrahydrofolate + L-Homocysteine <=> Tetrahydrofolate + L-Methionine (R00946, EC 2.1.1.13). Catalysed by 5-methyltetrahydrofolate--homocysteine methyltransferase: A3Q34_05765.
* Tetrahydrofolate <=> 5,10-Methylenetetrahydrofolate. [Protein]-S8-aminomethyldihydrolipoyllysine + Tetrahydrofolate <=> Dihydrolipoylprotein + 5,10-Methylenetetrahydrofolate + Ammonia (R04125, EC 2.1.2.10). Catalysed by glycine cleavage system T protein (aminomethyltransferase): gcvT (A3Q34_04345).
* 5,10-Methylenetetrahydrofolate <=> Dihydrofolate. dUMP + 5,10-Methylenetetrahydrofolate <=> Dihydrofolate + dTMP (R02101, EC 2.1.1.45). Catalysed by thymidylate synthase: A3Q34_14415.
* Dihydrofolate <=> Tetrahydrofolate. Tetrahydrofolate + NAD+ <=> Dihydrofolate + NADH + H+ (R00936, EC 1.5.1.3). Catalysed by dihydrofolate reductase: A3Q34_12990.
* Dihydrofolate <=> Tetrahydrofolate. Tetrahydrofolate + NADP+ <=> Dihydrofolate + NADPH + H+ (R00939, EC 1.5.1.3). Catalysed by dihydrofolate reductase: A3Q34_12990.
* 5,10-Methenyltetrahydrofolate => Folinic acid. Folinic acid <=> 5,10-Methenyltetrahydrofolate + H2O (R02300, EC 2.1.2.10). Catalysed by glycine cleavage system T protein (aminomethyltransferase): gcvT.
* Folinic acid => 5,10-Methenyltetrahydrofolate. ATP + Folinic acid + H+ <=> ADP + Orthophosphate + 5,10-Methenyltetrahydrofolate (R02301, EC 6.3.3.2). Catalysed by 5-formyltetrahydrofolate cyclo-ligase: A3Q34_06280.
* 5,10-Methenyltetrahydrofolate => Tetrahydrofolate. 5'-Phosphoribosylglycinamide + 5,10-Methenyltetrahydrofolate + H2O <=> 5'-Phosphoribosyl-N-formylglycinamide + Tetrahydrofolate (R04326, EC 2.1.2.2). Catalysed by phosphoribosylglycinamide formyltransferase 1: purN (A3Q34_02400).
* 10-Formyltetrahydrofolate => Tetrahydrofolate. 10-Formyltetrahydrofolate + H2O <=> Formate + Tetrahydrofolate (R00944, EC 3.5.1.10). Catalysed by formyltetrahydrofolate deformylase: A3Q34_09695.
* 10-Formyltetrahydrofolate <=> Tetrahydrofolate. 10-Formyltetrahydrofolate + 5'-Phosphoribosylglycinamide <=> Tetrahydrofolate + 5'-Phosphoribosyl-N-formylglycinamide (R04325, EC 2.1.2.2). Catalysed by phosphoribosylglycinamide formyltransferase 1: purN.
* 10-Formyltetrahydrofolate <=> Tetrahydrofolate. 10-Formyltetrahydrofolate + 1-(5'-Phosphoribosyl)-5-amino-4-imidazolecarboxamide <=> Tetrahydrofolate + 1-(5'-Phosphoribosyl)-5-formamido-4-imidazolecarboxamide (R04560, EC 2.1.2.3). Catalysed by phosphoribosylaminoimidazolecarboxamide formyltransferase / IMP cyclohydrolase: purH (A3Q34_08900).
* Folate => Tetrahydrofolate. Tetrahydrofolate + 2 NAD+ <=> Folate + 2 NADH + 2 H+ (R00937, EC 1.5.1.3). Catalysed by dihydrofolate reductase: A3Q34_12990.
* Folate => Tetrahydrofolate. Tetrahydrofolate + 2 NADP+ <=> Folate + 2 NADPH + 2 H+ (R00940, EC 1.5.1.3). Catalysed by dihydrofolate reductase: A3Q34_12990.
* Folate <=> Dihydrofolate. Dihydrofolate + NAD+ <=> Folate + NADH + H+ (R02235, EC 1.5.1.3). Catalysed by dihydrofolate reductase: A3Q34_12990.
* Folate <=> Dihydrofolate. Dihydrofolate + NADP+ <=> Folate + NADPH + H+ (R02236, EC 1.5.1.3). Catalysed by dihydrofolate reductase: A3Q34_12990.

## Other genes on the map
* A3Q34_04335: glycine dehydrogenase (aminomethyl-transferring) [K00281; EC 1.4.4.2]
* A3Q34_13390: dihydrolipoyl dehydrogenase [K00382; EC 1.8.1.4]
* A3Q34_04340: glycine cleavage system protein H [K02437]

## Modules complete in this genome
* Tetrahydrofolate biosynthesis, GTP => THF (M00126)
* Betaine biosynthesis, choline => betaine (M00555)
* Glycine cleavage system (M00621)
